One subsystem of Path2Models BMID000000142765, a genome-scale metabolic model of Corynebacterium halotolerans YIM 70093 = DSM 44683: 18 reactions and 17 genes.
The model assigns no subsystems; reactions are grouped by the KEGG pathway of their KEGG reaction, so a group may be only a fragment of its pathway. Arrows are two-way because the pipeline did not curate directions.

- H(+) + L-glutamine zwitterion + ADP + phosphate <=> NH4(+) + ATP + L-glutamate in the intracellular. L-Glutamate:ammonia ligase (ADP-forming) (EC 6.3.1.2), encoded by A605_09710 or A605_09925 or A605_11450.
- H(+) + 2-oxoglutarate + L-glutamine zwitterion + NADPH <=> NADP(+) + 2 L-glutamate in the intracellular. L-Glutamate:NADP+ oxidoreductase (transaminating) (EC 1.4.1.13), encoded by A605_01255 or A605_01260 or A605_09105 or A605_09635.
- H(+) + NADH(2-) + 2-oxoglutarate + L-glutamine zwitterion <=> NAD(+) + 2 L-glutamate in the intracellular. L-glutamate:NAD+ oxidoreductase (transaminating) (EC 1.4.1.14), encoded by A605_01255 or A605_01260 or A605_09105 or A605_09635.
- H2O + NADP(+) + L-glutamate <=> H(+) + NH4(+) + 2-oxoglutarate + NADPH in the intracellular. L-Glutamate:NADP+ oxidoreductase (deaminating) (EC 1.4.1.13, 1.4.1.2, 1.4.1.3, 1.4.1.4), encoded by A605_09105 or A605_01255 or A605_01260.
- H2O + NAD(+) + L-glutamate <=> H(+) + NADH(2-) + NH4(+) + 2-oxoglutarate in the intracellular. L-glutamate:NAD+ oxidoreductase (deaminating) (EC 1.4.1.2, 1.4.1.3, 1.4.1.4), encoded by A605_09105 or A605_01255 or A605_01260.
- 5 H(+) + 3 NADH(2-) + nitrite <=> NH4(+) + 2 H2O + 3 NAD(+) in the intracellular. NIRBD-RXN.c (EC 1.6.6.-, 1.7.1.4), encoded by A605_04525 or A605_04530.
- H(+) + NADH(2-) + nitrate <=> nitrite + H2O + NAD(+) in the intracellular. nitrite:NAD+ oxidoreductase (EC 1.17.3.2, 1.7.1.1, 1.7.1.2), encoded by A605_06040 or A605_06045 or A605_06050 or A605_06055.
- nitrite + H2O + an oxidized electron acceptor <=> nitrate + AH2 in the intracellular. nitrite:acceptor oxidoreductase (EC 1.7.99.4), encoded by A605_06040 or A605_06045 or A605_06050 or A605_06055.
- nitrite + 2 oxidized ferredoxin + H2O <=> 2 reduced ferredoxin + nitrate in the intracellular. nitrite:ferredoxin oxidoreductase (EC 1.7.7.2), encoded by A605_06040 or A605_06045 or A605_06050 or A605_06055.
- 7 H(+) + nitrite + 6 reduced ferredoxin <=> NH4(+) + 6 oxidized ferredoxin + 2 H2O in the intracellular. Ammonia:ferredoxin oxidoreductase (EC 1.7.7.1), encoded by A605_04525 or A605_04530.
- formamide + H2O <=> NH4(+) + formate in the intracellular. Formamide amidohydrolase (EC 3.5.1.49), encoded by A605_07775.
- 5 H(+) + nitrite + 3 NADPH <=> NH4(+) + 2 H2O + 3 NADP(+) in the intracellular. Nitrite reductase (NAD(P)H) (EC 1.7.1.4), encoded by A605_04525 or A605_04530.
- H(+) + nitrate + NADPH <=> nitrite + H2O + NADP(+) in the intracellular. nitrite:NADP+ oxidoreductase (EC 1.7.1.1, 1.7.1.2, 1.7.1.3), encoded by A605_06040 or A605_06045 or A605_06050 or A605_06055.
- H(+) + nitrite + H2O + flavin mononucleotide + acetaldehyde <=> FMNH2 + nitroethane + dioxygen in the intracellular. ethylnitronate:oxygen 2-oxidoreductase (nitrite-forming) (EC 1.13.12.16), encoded by A605_04690.
- H2O + nitric oxide + ferricytochrome c <=> H(+) + nitrite + ferrocytochrome c in the intracellular. nitric-oxide:ferricytochrome-c oxidoreductase (EC 1.7.2.1), encoded by A605_06075.
- 6 H(+) + nitrite + 6 ferrocytochrome c <=> NH4(+) + 2 H2O + 6 ferricytochrome c in the intracellular. ammonia:ferricytochrome-c oxidoreductase (EC 1.7.2.2), encoded by A605_04525 or A605_04530.
- H2O + nitric oxide + an oxidized azurin <=> H(+) + nitrite + a reduced azurin in the intracellular. nitric-oxide:oxidized azurin oxidoreductase (EC 1.7.2.1), encoded by A605_06075.
- H(+) + bicarbonate <=> CO(2) + H2O in the intracellular. carbonate hydro-lyase (carbon-dioxide-forming) (EC 1.6.5.4, 4.2.1.1), encoded by A605_12130.

Subsystem: Nitrogen metabolism